KBase model GCF_000196735.1: Carotenoid biosynthesis
Organism: Bacillus amyloliquefaciens DSM 7 = ATCC 23350
3 reactions and 1 gene.
The model file names no subsystems; reactions are grouped by the subsystem or pathway that their identifiers have in BiGG, VMH, KEGG or MetaCyc, so a group may be only a fragment of its pathway.

reaction | equation | compartment | EC | gene rule | PMID
Geranylgeranyl-diphosphate:geranylgeranyl-diphosphate geranylgeranyltransferase | 2 Geranylgeranyl diphosphate -> PPi + H+ + Prephytoene diphosphate | cytosol | 2.5.1.32, 2.5.1.99 | BAMF_RS26470 | -
prephytoene diphosphate:geranylgeranyl-diphosphate geranylgeranyltransferase | Prephytoene diphosphate -> PPi + H+ + 15-cis-Phytoene | cytosol | 2.5.1.32 | BAMF_RS26470 | -
prephytoene diphosphate:geranylgeranyl-diphosphate geranylgeranyltransferase | Prephytoene diphosphate -> PPi + H+ + Phytoene | cytosol | 2.5.1.32 | BAMF_RS26470 | -